One subsystem of Lactobacillus brantae DSM 23927 (Tjmoutinho/Lactobacillus), a genome-scale metabolic model of Lacticaseibacillus brantae DSM 23927: 9 reactions and 8 genes.
The model file names no subsystems; reactions are grouped by the subsystem or pathway that their identifiers have in BiGG, VMH, KEGG or MetaCyc, so a group may be only a fragment of its pathway.

1. sn-Glycero-3-phosphocholine glycerophosphohydrolase, EC 3.1.4.2, 3.1.4.46
   H2O + Glycerophosphocholine → H+ + Glycerol-3-phosphate + Choline  (cytosol)
   Genes: 1423727_._3_._peg_._1708 or 1423727_._3_._peg_._176

2. sn-Glycerol-3-phosphate:NADP+ 2-oxidoreductase, EC 1.1.1.94
   NADP + Glycerol-3-phosphate ⇌ NADPH + H+ + Glycerone-phosphate  (cytosol)
   Genes: 1423727_._3_._peg_._63 or 1423727_._3_._peg_._63

3. sn-Glycerol-3-phosphate:NAD+ 2-oxidoreductase, EC 1.1.1.8, 1.1.1.94
   NAD + Glycerol-3-phosphate ⇌ NADH + H+ + Glycerone-phosphate  (cytosol)
   Genes: 1423727_._3_._peg_._63 or 1423727_._3_._peg_._63

4. sn-Glycerol-3-phosphate:(acceptor) 2-oxidoreductase, EC 1.1.5.3, 1.1.99.5
   FAD + H+ + Glycerol-3-phosphate ⇌ Glycerone-phosphate + FADH2  (cytosol)
   Genes: 1423727_._3_._peg_._1280

5. sn-Glycero-3-phosphoethanolamine glycerophosphohydrolase, EC 3.1.4.2, 3.1.4.46
   H2O + Glycerophosphoethanolamine ⇌ H+ + Glycerol-3-phosphate + Aminoethanol  (cytosol)
   Genes: 1423727_._3_._peg_._1708 or 1423727_._3_._peg_._176

6. CTP:sn-glycerol-3-phosphate cytidylyltransferase, EC 2.7.7.39
   CTP + Glycerol-3-phosphate ⇌ PPi + CDPglycerol  (cytosol)
   Genes: 1423727_._3_._peg_._847

7. ethanolamine ammonia-lyase (acetaldehyde-forming), EC 4.3.1.7
   Aminoethanol ⇌ NH3 + Acetaldehyde  (cytosol)
   Genes: 1423727_._3_._peg_._815

8. ATP:choline phosphotransferase, EC 2.7.1.32
   ATP + Choline ⇌ ADP + H+ + Phosphocholine  (cytosol)
   Genes: 1423727_._3_._peg_._392

9. CTP:ethanolamine-phosphate cytidylyltransferase, EC 2.7.7.14
   CTP + Phosphoethanolamine ⇌ PPi + CDPethanolamine  (cytosol)
   Genes: 1423727_._3_._peg_._581

Subsystem: Glycerophospholipid metabolism